Phenylalanine, tyrosine and tryptophan biosynthesis in an organism or community that the file does not name
Subsystem of iCyp752 (Fxe/biomodels), a genome-scale metabolic model of an organism or community that the file does not name. It holds 17 reactions and 16 genes.
The model file names no subsystems; reactions are grouped by the subsystem or pathway that their identifiers have in BiGG, VMH, KEGG or MetaCyc, so a group may be only a fragment of its pathway.

1. Phosphoenolpyruvate:D-erythrose-4-phosphate, EC 2.5.1.54
   H2O + Phosphoenolpyruvate + D-Erythrose4-phosphate -> H+ + Phosphate + DAHP  (cytosol)
   Genes: PCC8801_2282

2. 2-Dehydro-3-deoxy-D-arabino-heptonate 7-phosphate phosphate-lyase, EC 4.2.3.4
   DAHP -> H+ + Phosphate + 5-Dehydroquinate  (cytosol)
   Genes: PCC8801_4183

3. 3-Dehydroquinate hydro-lyase, EC 4.2.1.10
   5-Dehydroquinate <-> H2O + 3-Dehydroshikimate  (cytosol)
   Genes: PCC8801_0715

4. Shikimate:NADP+ 5-oxidoreductase, EC 1.1.1.25
   NADP + Shikimate <-> H+ + NADPH + 3-Dehydroshikimate  (cytosol)
   Genes: PCC8801_4417

5. ATP:shikimate 3-phosphotransferase, EC 2.7.1.71
   ATP + Shikimate -> H+ + ADP + 3-phosphoshikimate  (cytosol)
   Genes: PCC8801_0952

6. Phosphoenolpyruvate:3-phosphoshikimate, EC 2.5.1.19
   Phosphoenolpyruvate + 3-phosphoshikimate <-> Phosphate + 5-O--1-Carboxyvinyl-3-phosphoshikimate  (cytosol)
   Genes: PCC8801_1037

7. 5-O-(1-Carboxyvinyl)-3-phosphoshikimate phosphate-lyase, EC 4.2.3.5
   5-O--1-Carboxyvinyl-3-phosphoshikimate -> H+ + Phosphate + Chorismate  (cytosol)
   Genes: PCC8801_1637

8. Chorismate pyruvate-lyase (amino-accepting), EC 4.1.3.27
   NH3 + Chorismate -> H2O + Pyruvate + H+ + Anthranilate  (cytosol)
   Genes: PCC8801_3063 and PCC8801_0377

9. N-(5-Phospho-D-ribosyl)anthranilate:pyrophosphate, EC 2.4.2.18
   PRPP + Anthranilate -> PPi + N-5-phosphoribosyl-anthranilate  (cytosol)
   Genes: PCC8801_3063

10. N-(5-Phospho-beta-D-ribosyl)anthranilate ketol-isomerase, EC 5.3.1.24
   N-5-phosphoribosyl-anthranilate <-> 1-(2-carboxyphenylamino)-1-deoxyribulose 5-phosphate  (cytosol)
   Genes: PCC8801_0457

11. 1-(2-Carboxyphenylamino)-1-deoxy-D-ribulose-5-phosphate, EC 4.1.1.48
   H+ + 1-(2-carboxyphenylamino)-1-deoxyribulose 5-phosphate -> H2O + CO2 + Indoleglycerol phosphate  (cytosol)
   Genes: PCC8801_3489

12. (1S,2R)-1-C-(indol-3-yl)glycerol 3-phosphate, EC 4.2.1.20
   Indoleglycerol phosphate <-> Glyceraldehyde3-phosphate + indol  (cytosol)
   Genes: PCC8801_1490 and PCC8801_1749

13. L-Serine hydro-lyase (adding indoleglycerol-phosphate), EC 4.2.1.20
   L-Serine + indol -> H2O + L-Tryptophan  (cytosol)
   Genes: PCC8801_1490 and PCC8801_1749

14. Chorismate pyruvate-lyase (amino-accepting), EC 4.1.3.27
   L-Glutamine + Chorismate -> L-Glutamate + Pyruvate + H+ + Anthranilate  (cytosol)
   Genes: PCC8801_3063 and PCC8801_0377

15. Chorismate pyruvatemutase, EC 5.4.99.5
   Chorismate -> Prephenate  (cytosol)
   Genes: PCC8801_0393

16. Prephenate hydro-lyase (decarboxylating), EC 4.2.1.51
   H+ + Prephenate -> H2O + CO2 + Phenylpyruvate  (cytosol)
   Genes: PCC8801_1067

17. Prephenate:NAD+ oxidoreductase(decarboxylating), EC 1.3.1.12
   NAD + Prephenate -> NADH + CO2 + p-hydroxyphenylpyruvate  (cytosol)
   Genes: PCC8801_0596

Genes: PCC8801_1490, PCC8801_1749, PCC8801_3063, PCC8801_0377, PCC8801_1067, PCC8801_1637, PCC8801_0393, PCC8801_0596, PCC8801_2282, PCC8801_0952, PCC8801_4417, PCC8801_4183, PCC8801_0715, PCC8801_1037, PCC8801_3489, PCC8801_0457